One subsystem of Path2Models BMID000000142464, a genome-scale metabolic model of Legionella pneumophila subsp. pneumophila (strain Philadelphia 1 / ATCC 33152 / DSM 7513): 2 reactions and 1 gene.
The model assigns no subsystems; reactions are grouped by the KEGG pathway of their KEGG reaction, so a group may be only a fragment of its pathway. Arrows are two-way because the pipeline did not curate directions.

1. 4-hydroxy-2-oxopentanoate pyruvate-lyase (acetaldehyde-forming), EC 4.1.3.39
   pyruvate + acetaldehyde <=> 4-hydroxy-2-oxopentanoate  (intracellular)
   Genes: LPE509_00348
   KEGG R00750

2. R05298, EC 4.1.3.-, 4.1.3.39
   pyruvate + propanal <=> 4-hydroxy-2-oxohexanoate  (intracellular)
   Genes: LPE509_00348
   KEGG R05298

Subsystem: Xylene degradation